A KEGG organism pathway
Organism: Halomicrobium mukohataei JP60 (Prokaryotes > Archaea > Methanobacteriota > Halomicrobium)
Genes are placed on KEGG's reference pathway by orthology. The organism may not use every step.

[Genes]
rpoB (E5139_05690): DNA-directed RNA polymerase subunit B [K03044; EC 2.7.7.6]
E5139_05695: DNA-directed RNA polymerase subunit B'' [K03045; EC 2.7.7.6]
E5139_05685: DNA-directed RNA polymerase subunit A' [K03041; EC 2.7.7.6]
rpoA2 (E5139_05680): DNA-directed RNA polymerase subunit A'' [K03042; EC 2.7.7.6]
E5139_00240: DNA-directed RNA polymerase subunit D [K03047; EC 2.7.7.6]
E5139_12920: DNA-directed RNA polymerase subunit L [K03056; EC 2.7.7.6]
E5139_06820: DNA-directed RNA polymerase [K03049; EC 2.7.7.6]
E5139_00655: RNA polymerase Rpb4 family protein [K03051; EC 2.7.7.6]
E5139_05700: DNA-directed RNA polymerase subunit H [K03053; EC 2.7.7.6]
E5139_00270: DNA-directed RNA polymerase subunit K [K03055; EC 2.7.7.6]
E5139_00265: DNA-directed RNA polymerase subunit N [K03058; EC 2.7.7.6]
E5139_03390: DNA-directed RNA polymerase subunit P [K03059; EC 2.7.7.6]

Name of this pathway: RNA polymerase - Halomicrobium mukohataei JP60
KEGG pathway halz03020
Class: Genetic Information Processing > Transcription
